AGORA2 Escherichia coli P0305260 1: Phenylalanine metabolism
Organism: Escherichia coli P0305260 1
26 reactions and 26 genes.

reaction | equation | compartment | EC | gene rule | PMID
3-hydroxycinnamate hydroxylase | 3-hydroxycinnamic acid + proton + Nicotinamide adenine dinucleotide - reduced + O2 => 2,3-dihydroxicinnamic acid + Water + Nicotinamide adenine dinucleotide | cytosol | 1.14.13.- | ECP03052601_RS01225 | -
3-(3-hydroxy-phenyl)propionate hydroxylase | 3-(3-hydroxy-phenyl)propionate + proton + Nicotinamide adenine dinucleotide - reduced + O2 => 3-(2,3-Dihydroxyphenyl)propanoate + Water + Nicotinamide adenine dinucleotide | cytosol | 1.14.13.- | ECP03052601_RS01225 | -
Cinnamate dioxygenase | trans-Cinnamate + proton + Nicotinamide adenine dinucleotide - reduced + O2 => cis-3-(3-carboxyethenyl)-3,5-cyclohexadiene-1,2-diol + Nicotinamide adenine dinucleotide | cytosol | 1.14.12.19, 1.14.12.- | ECP03052601_RS13335 or ECP03052601_RS13340 | -
2,3-dihydroxycinnamate dehydrogenase | cis-3-(3-carboxyethenyl)-3,5-cyclohexadiene-1,2-diol + Nicotinamide adenine dinucleotide => 2,3-dihydroxicinnamic acid + proton + Nicotinamide adenine dinucleotide - reduced | cytosol | 1.3.1.87 | ECP03052601_RS13350 | -
3-deoxy-D-arabino-heptulosonate 7-phosphate synthetase | D-Erythrose 4-phosphate + Water + Phosphoenolpyruvate => 2-Dehydro-3-deoxy-D-arabino-heptonate 7-phosphate + hydrogenphosphate | cytosol | 4.1.2.15 | unknown gene and (ECP03052601_RS08520 or ECP03052601_RS13710 or ECP03052601_RS03470) and unknown gene | -
3-dehydroquinate synthase | 2-Dehydro-3-deoxy-D-arabino-heptonate 7-phosphate => 3-Dehydroquinate + hydrogenphosphate | cytosol | 4.2.3.4 | ECP03052601_RS17500 | -
3-dehydroquinate dehydratase, irreversible | 3-Dehydroquinate => 3-Dehydroshikimate + Water | cytosol | 4.2.1.10 | ECP03052601_RS08455 | -
shikimate dehydrogenase | 3-Dehydroshikimate + proton + Nicotinamide adenine dinucleotide phosphate - reduced <=> Nicotinamide adenine dinucleotide phosphate + Shikimate | cytosol | 1.1.1.25 | ECP03052601_RS16955 or ECP03052601_RS08450 | -
shikimate kinase | ATP + Shikimate => ADP + proton + Shikimate 5-phosphate | cytosol | 2.7.1.71 | 1125644.3.3438_1.peg | -
3-phosphoshikimate 1-carboxyvinyltransferase | Phosphoenolpyruvate + Shikimate 5-phosphate <=> 5-O-(1-Carboxyvinyl)-3-phosphoshikimate + hydrogenphosphate | cytosol | 2.5.1.19 | 1125644.3.883_6.peg | -
chorismate synthase | 5-O-(1-Carboxyvinyl)-3-phosphoshikimate => chorismate + hydrogenphosphate | cytosol | 4.2.3.5 | 1125644.3.2395.peg | -
chorismate mutase | chorismate => Prephenate | cytosol | 5.4.99.5 | 1125644.3.2670_10_13.peg or 1125644.3.2671_10_23.peg or 1125644.3.350_10.peg | -
L-arogenate:2-oxoglutarate aminotransferase | L-Arogenate + Oxaloacetate <=> L-aspartate + Prephenate | cytosol | 2.6.1.57 | 1125644.3.2081_20.peg or 1125644.3.4211_16.peg or 1125644.3.903_21.peg | -
prephenate dehydratase | proton + Prephenate => Carbon dioxide + Water + keto-phenylpyruvate | cytosol | 4.2.1.51 | 1125644.3.2670_10_13.peg | -
Phenylalanine Transaminase | 2-Oxoglutarate + L-phenylalanine <=> L-glutamate + keto-phenylpyruvate | cytosol | 2.6.1.1, 2.6.1.42, 2.6.1.5, 2.6.1.57, 2.6.1.58, 2.6.1.9 | 1125644.3.2081_20.peg or 1125644.3.4211_16.peg or 1125644.3.903_21.peg | -
Phenylpyruvate:Oxygen Oxidoreductase (Hydroxylating, Decarboxylating) | O2 + keto-phenylpyruvate => 2-Hydroxyphenylacetate + Carbon dioxide | cytosol | 1.13.11.27 | ECP03052601_RS22320 | -
2-hydroxy-6-ketonona-2,4-dienedioic acid hydrolase | Water + 2-Hydroxy-6-oxonona-2,4-diene-1,9-dioate => proton + 2-Oxopent-4-enoate + Succinate | cytosol | 3.7.1.- | ECP03052601_RS01235 | -
2-oxopent-4-enoate hydratase | Water + 2-Oxopent-4-enoate => 4-Hydroxy-2-oxopentanoate | cytosol | 4.2.1.80 | ECP03052601_RS01240 | -
4-hydroxy-2-oxopentanoate aldolase | 4-Hydroxy-2-oxopentanoate => Acetaldehyde + Pyruvate | cytosol | 4.1.3.39 | ECP03052601_RS01250 | -
2-hydroxy-6-ketononotrienedioate hydrolase | Water + 2-hydroxy-6-ketononatrienedioate => Fumarate + proton + 2-Oxopent-4-enoate | cytosol | 3.7.1.14 | ECP03052601_RS01235 | -
Melilotate 3-monooxygenase | proton + Melilotate + Nicotinamide adenine dinucleotide - reduced + O2 => 3-(2,3-Dihydroxyphenyl)propanoate + Water + Nicotinamide adenine dinucleotide | cytosol | 1.14.13.4 | ECP03052601_RS01225 | -
Phenylacetate Coenzyme A Ligase | ATP + Coenzyme A + phenylacetate => AMP + phenylacetyl-CoA(4-) + Diphosphate | cytosol | 6.2.1.30 | - | -
predicted multicomponent oxygenase/reductase subunit for phenylacetic acid degradation | Water + O2 + phenylacetyl-CoA(4-) => cis-dihydrodiol derivative of phenylacetyl-CoA | cytosol | 1.14.13.149 | - | -
Beta-ketoadipyl-CoA thiolase | Coenzyme A + cis-dihydrodiol derivative of phenylacetyl-CoA + Water => Acetyl-CoA + 3-hydroxyadipyl-CoA | cytosol | 2.3.1.16 | - | -
Phenylpropanoate Dioxygenase | proton + Nicotinamide adenine dinucleotide - reduced + O2 + Phenylpropanoate => cis-3-(3-carboxyethyl)-3,5-cyclohexadiene-1,2-diol + Nicotinamide adenine dinucleotide | cytosol | 1.14.12.19 | ECP03052601_RS13335 or ECP03052601_RS13340 or (ECP03052601_RS13355 and ECP03052601_RS13345) | -
2,3-dihydroxyphenylpropionate dehydrogenase | cis-3-(3-carboxyethyl)-3,5-cyclohexadiene-1,2-diol + Nicotinamide adenine dinucleotide => 3-(2,3-Dihydroxyphenyl)propanoate + proton + Nicotinamide adenine dinucleotide - reduced | cytosol | 1.3.1.87 | ECP03052601_RS13350 | -